Pathway: Carbon metabolism - Microbacterium oryzae
KEGG pathway moj01200
Organism: Microbacterium oryzae (Prokaryotes > Bacteria > Actinomycetota > Microbacterium)
The steps and any description are KEGG's general ones. This genome's genes are matched to them by orthology.
Class: Pathway map

Carbon metabolism is the most basic aspect of life. This map presents an overall view of central carbon metabolism, where the number of carbons is shown for each compound denoted by a circle, excluding a cofactor (CoA, CoM, THF, or THMPT) that is replaced by an asterisk. The map contains carbon utilization pathways of glycolysis (map00010), pentose phosphate pathway (map00030), and citrate cycle (map00020), and six known carbon fixation pathways (map00710 and map00720) as well as some pathways of methane metabolism (map00680). The six carbon fixation pathways are: (1) reductive pentose phosphate cycle (Calvin cycle) in plants and cyanobacteria that perform oxygenic photosynthesis, (2) reductive citrate cycle in photosynthetic green sulfur bacteria and some chemolithoautotrophs, (3) 3-hydroxypropionate bi-cycle in photosynthetic green nonsulfur bacteria, two variants of 4-hydroxybutyrate pathways in Crenarchaeota called (4) hydroxypropionate-hydroxybutyrate cycle and (5) dicarboxylate-hydroxybutyrate cycle, and (6) reductive acetyl-CoA pathway in methanogenic bacteria.

## Pentose phosphate pathway (Pentose phosphate cycle) (module M00004, complete in this genome)
Step 1: beta-D-Glucose 6-phosphate => D-Glucono-1,5-lactone 6-phosphate. beta-D-Glucose 6-phosphate + NADP+ <=> D-Glucono-1,5-lactone 6-phosphate + NADPH + H+ (R02736, EC 1.1.1.363, 1.1.1.49). Catalysed by glucose-6-phosphate 1-dehydrogenase: D7D94_03450, D7D94_05085. Alternatively: beta-D-Glucose 6-phosphate + NAD+ <=> D-Glucono-1,5-lactone 6-phosphate + NADH + H+ (R10907, EC 1.1.1.363). Catalysed by glucose-6-phosphate 1-dehydrogenase: D7D94_03450, D7D94_05085.
Step 2: D-Glucono-1,5-lactone 6-phosphate => 6-Phospho-D-gluconate. D-Glucono-1,5-lactone 6-phosphate + H2O <=> 6-Phospho-D-gluconate (R02035, EC 3.1.1.31). Catalysed by 6-phosphogluconolactonase: pgl (D7D94_05095).
Step 3: 6-Phospho-D-gluconate => D-Ribulose 5-phosphate. 6-Phospho-D-gluconate + NADP+ <=> D-Ribulose 5-phosphate + CO2 + NADPH + H+ (R01528, EC 1.1.1.44). Catalysed by 6-phosphogluconate dehydrogenase: gndA (D7D94_01065). Alternatively: 6-Phospho-D-gluconate + NAD+ <=> D-Ribulose 5-phosphate + CO2 + NADH + H+ (R10221, EC 1.1.1.343). Catalysed by 6-phosphogluconate dehydrogenase: gndA.
Step 4: D-Ribulose 5-phosphate <=> D-Xylulose 5-phosphate (R01529, EC 5.1.3.1). Catalysed by ribulose-phosphate 3-epimerase: rpe (D7D94_03835).
Step 5: From the product of step 3: D-Ribulose 5-phosphate <=> D-Ribose 5-phosphate. D-Ribose 5-phosphate <=> D-Ribulose 5-phosphate (R01056, EC 5.3.1.6). Catalysed by ribose 5-phosphate isomerase B: D7D94_02445.
Step 6: D-Ribose 5-phosphate + D-Xylulose 5-phosphate <=> Sedoheptulose 7-phosphate + D-Glyceraldehyde 3-phosphate. Sedoheptulose 7-phosphate + D-Glyceraldehyde 3-phosphate <=> D-Ribose 5-phosphate + D-Xylulose 5-phosphate (R01641, EC 2.2.1.1). Catalysed by transketolase: D7D94_05070, D7D94_10175, D7D94_10180.
Step 7: Sedoheptulose 7-phosphate + D-Glyceraldehyde 3-phosphate <=> D-Erythrose 4-phosphate + D-Fructose 6-phosphate (R08575, EC 2.2.1.2). Catalysed by transaldolase: tal (D7D94_05075).
Step 8: D-Erythrose 4-phosphate + D-Xylulose 5-phosphate <=> D-Fructose 6-phosphate + D-Glyceraldehyde 3-phosphate. D-Fructose 6-phosphate + D-Glyceraldehyde 3-phosphate <=> D-Erythrose 4-phosphate + D-Xylulose 5-phosphate (R01067, EC 2.2.1.1). Catalysed by transketolase: D7D94_05070, D7D94_10175, D7D94_10180.
Step 9: D-Fructose 6-phosphate <=> alpha-D-Glucose 6-phosphate. alpha-D-Glucose 6-phosphate <=> D-Fructose 6-phosphate (R13199, EC 5.3.1.9). Catalysed by glucose-6-phosphate isomerase: D7D94_05080, D7D94_05825.
Step 10: alpha-D-Glucose 6-phosphate <=> beta-D-Glucose 6-phosphate (R02739, EC 5.3.1.9). Catalysed by glucose-6-phosphate isomerase: D7D94_05080, D7D94_05825.

## Glycolysis (Embden-Meyerhof pathway), glucose => pyruvate (module M00001, complete in this genome)
Step 1: alpha-D-Glucose => alpha-D-Glucose 6-phosphate. ATP + alpha-D-Glucose <=> ADP + alpha-D-Glucose 6-phosphate (R01786, EC 2.7.1.2). Catalysed by glucokinase: D7D94_10265. Alternatively: Polyphosphate + alpha-D-Glucose <=> Polyphosphate + alpha-D-Glucose 6-phosphate (R02189, EC 2.7.1.63). Catalysed by polyphosphate glucokinase: D7D94_03590.
Step 2: alpha-D-Glucose 6-phosphate <=> D-Fructose 6-phosphate. Reaction R13199 (D7D94_05080, D7D94_05825), as in step 9 of module M00004.
Step 3: D-Fructose 6-phosphate => D-Fructose 1,6-bisphosphate. ATP + D-Fructose 6-phosphate <=> ADP + D-Fructose 1,6-bisphosphate (R00756, EC 2.7.1.11). Catalysed by ATP-dependent phosphofructokinase / diphosphate-dependent phosphofructokinase: D7D94_06405.
Step 4: D-Fructose 1,6-bisphosphate <=> Glycerone phosphate + D-Glyceraldehyde 3-phosphate (R01068, EC 4.1.2.13). Catalysed by fructose-bisphosphate aldolase, class II: D7D94_01315, D7D94_11270.
Step 5: Glycerone phosphate <=> D-Glyceraldehyde 3-phosphate. D-Glyceraldehyde 3-phosphate <=> Glycerone phosphate (R01015, EC 5.3.1.1). Catalysed by triosephosphate isomerase (TIM): D7D94_05110.
Step 6: D-Glyceraldehyde 3-phosphate <=> 3-Phospho-D-glyceroyl phosphate. D-Glyceraldehyde 3-phosphate + Orthophosphate + NAD+ <=> 3-Phospho-D-glyceroyl phosphate + NADH + H+ (R01061, EC 1.2.1.12). Catalysed by glyceraldehyde 3-phosphate dehydrogenase (phosphorylating): gap (D7D94_05120), D7D94_08815.
Step 7: 3-Phospho-D-glyceroyl phosphate <=> 3-Phospho-D-glycerate. ATP + 3-Phospho-D-glycerate <=> ADP + 3-Phospho-D-glyceroyl phosphate (R01512, EC 2.7.2.3). Catalysed by phosphoglycerate kinase: D7D94_05115.
Step 8: 3-Phospho-D-glycerate <=> 2-Phospho-D-glycerate. 2-Phospho-D-glycerate <=> 3-Phospho-D-glycerate (R01518, EC 5.4.2.11). Catalysed by 2,3-bisphosphoglycerate-dependent phosphoglycerate mutase: D7D94_13390.
Step 9: 2-Phospho-D-glycerate <=> Phosphoenolpyruvate. 2-Phospho-D-glycerate <=> Phosphoenolpyruvate + H2O (R00658, EC 4.2.1.11). Catalysed by enolase 1/2/3: D7D94_01145.
Step 10: Phosphoenolpyruvate => Pyruvate. ATP + Pyruvate <=> ADP + Phosphoenolpyruvate (R00200, EC 2.7.1.40). Catalysed by pyruvate kinase: pyk (D7D94_03770), D7D94_05250.

## Citrate cycle (TCA cycle, Krebs cycle) (module M00009, complete in this genome)
Step 1: Acetyl-CoA + Oxaloacetate <=> Citrate. Citrate + CoA <=> Acetyl-CoA + H2O + Oxaloacetate (R00351, EC 2.3.3.1, 2.3.3.5). Catalysed by citrate synthase: D7D94_01560; 2-methylcitrate synthase: D7D94_08180.
Step 2: Citrate => Isocitrate. Citrate <=> cis-Aconitate + H2O (R01325, EC 4.2.1.3). Catalysed by aconitate hydratase A / 2-methylisocitrate dehydratase: D7D94_02160. Then: Isocitrate <=> cis-Aconitate + H2O (R01900, EC 4.2.1.3). Catalysed by aconitate hydratase A / 2-methylisocitrate dehydratase: D7D94_02160. Alternatively: Citrate <=> Isocitrate (R01324, EC 4.2.1.3). Catalysed by aconitate hydratase A / 2-methylisocitrate dehydratase: D7D94_02160.
Step 3: Isocitrate => 2-Oxoglutarate. Isocitrate + NADP+ <=> Oxalosuccinate + NADPH + H+ (R01899, EC 1.1.1.42). Catalysed by isocitrate dehydrogenase: D7D94_00845. Then: Oxalosuccinate <=> 2-Oxoglutarate + CO2 (R00268, EC 1.1.1.42). Catalysed by isocitrate dehydrogenase: D7D94_00845. Alternatively: Isocitrate + NADP+ <=> 2-Oxoglutarate + CO2 + NADPH + H+ (R00267, EC 1.1.1.42). Catalysed by isocitrate dehydrogenase: D7D94_00845.
Step 4: 2-Oxoglutarate + Enzyme N6-(lipoyl)lysine => [Dihydrolipoyllysine-residue succinyltransferase] S-succinyldihydrolipoyllysine. 2-Oxoglutarate + Thiamin diphosphate <=> 3-Carboxy-1-hydroxypropyl-ThPP + CO2 (R00621, EC 1.2.4.2). Catalysed by multifunctional 2-oxoglutarate metabolism enzyme: D7D94_06900. Then: 3-Carboxy-1-hydroxypropyl-ThPP + Enzyme N6-(lipoyl)lysine <=> [Dihydrolipoyllysine-residue succinyltransferase] S-succinyldihydrolipoyllysine + Thiamin diphosphate (R03316, EC 1.2.4.2). Catalysed by multifunctional 2-oxoglutarate metabolism enzyme: D7D94_06900. Alternatively: 2-Oxoglutarate + Enzyme N6-(lipoyl)lysine <=> [Dihydrolipoyllysine-residue succinyltransferase] S-succinyldihydrolipoyllysine + CO2 (R01700, EC 1.2.4.2). Catalysed by multifunctional 2-oxoglutarate metabolism enzyme: D7D94_06900.
Step 5: [Dihydrolipoyllysine-residue succinyltransferase] S-succinyldihydrolipoyllysine => Succinyl-CoA + Enzyme N6-(dihydrolipoyl)lysine. Succinyl-CoA + Enzyme N6-(dihydrolipoyl)lysine <=> CoA + [Dihydrolipoyllysine-residue succinyltransferase] S-succinyldihydrolipoyllysine (R02570, EC 2.3.1.61). Catalysed by multifunctional 2-oxoglutarate metabolism enzyme: D7D94_06900.
Step 6: Enzyme N6-(dihydrolipoyl)lysine => Enzyme N6-(lipoyl)lysine. Enzyme N6-(dihydrolipoyl)lysine + NAD+ <=> Enzyme N6-(lipoyl)lysine + NADH + H+ (R07618, EC 1.8.1.4). Catalysed by dihydrolipoyl dehydrogenase: lpdA (D7D94_02070), lpdA (D7D94_05680).
Step 7: Succinyl-CoA <=> Succinate. ATP + Succinate + CoA <=> ADP + Orthophosphate + Succinyl-CoA (R00405, EC 6.2.1.5). Catalysed by succinyl-CoA synthetase alpha subunit: sucD (D7D94_13775); succinyl-CoA synthetase beta subunit: D7D94_13770.
Step 8: Succinate <=> Fumarate. Quinone + Succinate <=> Hydroquinone + Fumarate (R02164, EC 1.3.5.1). Catalysed by succinate dehydrogenase flavoprotein subunit: D7D94_00085; succinate dehydrogenase iron-sulfur subunit: D7D94_00090; succinate dehydrogenase cytochrome b subunit: sdhC (D7D94_00075); succinate dehydrogenase membrane anchor subunit: D7D94_00080.
Step 9: Fumarate <=> (S)-Malate. (S)-Malate <=> Fumarate + H2O (R01082, EC 4.2.1.2). Catalysed by fumarate hydratase, class II: D7D94_01280.
Step 10: (S)-Malate => Oxaloacetate. (S)-Malate + Quinone <=> Oxaloacetate + Hydroquinone (R00361, EC 1.1.5.4). Catalysed by malate dehydrogenase (quinone): mqo (D7D94_13980).

## Methylcitrate cycle (module M00982, complete in this genome)
Step 1: Oxaloacetate + Propanoyl-CoA <=> 2-Methylcitrate. 2-Methylcitrate + CoA <=> Propanoyl-CoA + Oxaloacetate + H2O (R00931, EC 2.3.3.5). Catalysed by 2-methylcitrate synthase: D7D94_08180.
Step 2: 2-Methylcitrate => 2-Methyl-trans-aconitate. Reaction R11263. No gene is listed for this step.
Step 3: 2-Methyl-trans-aconitate => (Z)-But-2-ene-1,2,3-tricarboxylate. Reaction R11264. No gene is listed for this step.
  Alternative to steps 2-3: 2-Methylcitrate => (Z)-But-2-ene-1,2,3-tricarboxylate. 2-Methylcitrate <=> (Z)-But-2-ene-1,2,3-tricarboxylate + H2O (R04424, EC 4.2.1.79). Catalysed by 2-methylcitrate dehydratase: D7D94_08170.
Step 4: (Z)-But-2-ene-1,2,3-tricarboxylate <=> (2S,3R)-3-Hydroxybutane-1,2,3-tricarboxylate. (2S,3R)-3-Hydroxybutane-1,2,3-tricarboxylate <=> (Z)-But-2-ene-1,2,3-tricarboxylate + H2O (R04425, EC 4.2.1.99). Catalysed by aconitate hydratase A / 2-methylisocitrate dehydratase: D7D94_02160.
Step 5: (2S,3R)-3-Hydroxybutane-1,2,3-tricarboxylate <=> Succinate. (2S,3R)-3-Hydroxybutane-1,2,3-tricarboxylate <=> Pyruvate + Succinate (R00409, EC 4.1.3.30). Catalysed by methylisocitrate lyase: prpB (D7D94_08175).
Step 6: Succinate <=> Fumarate. Reaction R02164 (D7D94_00085, D7D94_00090, sdhC, D7D94_00080), as in step 8 of module M00009.
Step 7: Fumarate <=> (S)-Malate. Reaction R01082 (D7D94_01280), as in step 9 of module M00009.
Step 8: (S)-Malate => Oxaloacetate. Reaction R00361 (mqo), as in step 10 of module M00009.

## Formaldehyde assimilation, ribulose monophosphate pathway (module M00345, complete in this genome)
Step 1: D-Ribulose 5-phosphate + Formaldehyde <=> D-arabino-Hex-3-ulose 6-phosphate (R05338, EC 4.1.2.43). Catalysed by 3-hexulose-6-phosphate synthase: D7D94_10040.
Step 2: D-arabino-Hex-3-ulose 6-phosphate <=> D-Fructose 6-phosphate (R05339, EC 5.3.1.27). Catalysed by 6-phospho-3-hexuloisomerase: hxlB (D7D94_10045).
Step 3: D-Fructose 6-phosphate => D-Fructose 1,6-bisphosphate. Reaction R00756 (D7D94_06405), as in step 3 of module M00001.
Step 4: D-Fructose 1,6-bisphosphate <=> D-Glyceraldehyde 3-phosphate. Reaction R01068 (D7D94_01315, D7D94_11270), as in step 4 of module M00001.

## Glycine cleavage system (module M00621, complete in this genome)
Step 1: Glycine + Lipoylprotein <=> [Protein]-S8-aminomethyldihydrolipoyllysine + CO2 (R03425, EC 1.4.4.2). Catalysed by glycine cleavage system P protein (glycine dehydrogenase): gcvP (D7D94_01470).
Step 2: [Protein]-S8-aminomethyldihydrolipoyllysine + Tetrahydrofolate <=> Dihydrolipoylprotein + 5,10-Methylenetetrahydrofolate + Ammonia (R04125, EC 2.1.2.10). Catalysed by glycine cleavage system T protein (aminomethyltransferase): gcvT (D7D94_01460).
Step 3: Dihydrolipoylprotein => Lipoylprotein. Dihydrolipoylprotein + NAD+ <=> Lipoylprotein + NADH + H+ (R03815, EC 1.8.1.4). Catalysed by dihydrolipoyl dehydrogenase: lpdA.
Step 4: From the substrate of step 2: Glycine + Tetrahydrofolate => Ammonia + 5,10-Methylenetetrahydrofolate. Glycine + Tetrahydrofolate + NAD+ <=> 5,10-Methylenetetrahydrofolate + Ammonia + CO2 + NADH + H+ (R01221, EC 1.4.1.27). Catalysed by glycine cleavage system P protein (glycine dehydrogenase): gcvP; dihydrolipoyl dehydrogenase: lpdA; glycine cleavage system T protein (aminomethyltransferase): gcvT; glycine cleavage system H protein: gcvH (D7D94_01465).

## Serine biosynthesis, glycerate-3P => serine (module M00020, complete in this genome)
Step 1: 3-Phospho-D-glycerate => 3-Phosphonooxypyruvate. 3-Phospho-D-glycerate + NAD+ <=> 3-Phosphonooxypyruvate + NADH + H+ (R01513, EC 1.1.1.95). Catalysed by D-3-phosphoglycerate dehydrogenase / 2-oxoglutarate reductase: D7D94_04720.
Step 2: 3-Phosphonooxypyruvate => O-Phospho-L-serine. O-Phospho-L-serine + 2-Oxoglutarate <=> 3-Phosphonooxypyruvate + L-Glutamate (R04173, EC 2.6.1.52). Catalysed by phosphoserine aminotransferase: D7D94_13545.
Step 3: O-Phospho-L-serine => L-Serine. O-Phospho-L-serine + H2O <=> L-Serine + Orthophosphate (R00582, EC 3.1.3.3). Catalysed by phosphoserine phosphatase: serB (D7D94_04940).

## Phosphate acetyltransferase-acetate kinase pathway, acetyl-CoA => acetate (module M00579, complete in this genome)
Step 1: Acetyl-CoA <=> Acetyl phosphate. Acetyl-CoA + Orthophosphate <=> CoA + Acetyl phosphate (R00230, EC 2.3.1.8). Catalysed by phosphate acetyltransferase: D7D94_13940.
Step 2: Acetyl phosphate <=> Acetate. ATP + Acetate <=> ADP + Acetyl phosphate (R00315, EC 2.7.2.1). Catalysed by acetate kinase: D7D94_13945.

## Reductive pentose phosphate cycle (Calvin cycle) (module M00165, partly present)
Step 1: CO2 + D-Ribulose 1,5-bisphosphate => 3-Phospho-D-glycerate. Reaction R00024. No gene is listed for this step.
Step 2: 3-Phospho-D-glycerate <=> 3-Phospho-D-glyceroyl phosphate. Reaction R01512 (D7D94_05115), as in step 7 of module M00001.
Step 3: 3-Phospho-D-glyceroyl phosphate <=> D-Glyceraldehyde 3-phosphate. Reaction R01061 (gap, D7D94_08815), as in step 6 of module M00001.
Step 4: D-Glyceraldehyde 3-phosphate <=> Glycerone phosphate. Reaction R01015 (D7D94_05110), as in step 5 of module M00001.
Step 5: D-Glyceraldehyde 3-phosphate + Glycerone phosphate <=> D-Fructose 1,6-bisphosphate. Reaction R01068 (D7D94_01315, D7D94_11270), as in step 4 of module M00001.
Step 6: D-Fructose 1,6-bisphosphate => D-Fructose 6-phosphate. D-Fructose 1,6-bisphosphate + H2O <=> D-Fructose 6-phosphate + Orthophosphate (R00762, EC 3.1.3.11). Catalysed by fructose-1,6-bisphosphatase II: glpX (D7D94_01320).
Step 7: D-Fructose 6-phosphate + D-Glyceraldehyde 3-phosphate <=> D-Erythrose 4-phosphate + D-Xylulose 5-phosphate. Reaction R01067 (D7D94_05070, D7D94_10175, D7D94_10180), as in step 8 of module M00004.
Step 8: D-Erythrose 4-phosphate + Glycerone phosphate => Sedoheptulose 1,7-bisphosphate. Sedoheptulose 1,7-bisphosphate <=> Glycerone phosphate + D-Erythrose 4-phosphate (R01829, EC 4.1.2.13). Catalysed by fructose-bisphosphate aldolase, class II: D7D94_01315, D7D94_11270.
Step 9: From the product of step 7: D-Erythrose 4-phosphate + D-Fructose 6-phosphate <=> Sedoheptulose 7-phosphate + D-Glyceraldehyde 3-phosphate. Reaction R08575 (tal), as in step 7 of module M00004.
Step 10: From the product of step 8: Sedoheptulose 1,7-bisphosphate => Sedoheptulose 7-phosphate. Reaction R01845. No gene is listed for this step.
Step 11: Sedoheptulose 7-phosphate + D-Glyceraldehyde 3-phosphate <=> D-Ribose 5-phosphate + D-Xylulose 5-phosphate. Reaction R01641 (D7D94_05070, D7D94_10175, D7D94_10180), as in step 6 of module M00004.
Step 12: D-Ribose 5-phosphate <=> D-Ribulose 5-phosphate. Reaction R01056 (D7D94_02445), as in step 5 of module M00004.
Step 13: From the product of step 11: D-Xylulose 5-phosphate <=> D-Ribulose 5-phosphate. Reaction R01529 (rpe), as in step 4 of module M00004.
Step 14: D-Ribulose 5-phosphate => D-Ribulose 1,5-bisphosphate. Reaction R01523. No gene is listed for this step.

## Further reactions
  Acetyl-CoA => Malonyl-CoA. ATP + Acetyl-CoA + HCO3- <=> ADP + Orthophosphate + Malonyl-CoA (R00742, EC 6.4.1.2). Catalysed by acetyl-CoA/propionyl-CoA/long-chain acyl-CoA carboxylase, biotin carboxylase, biotin carboxyl carrier protein: D7D94_00180.
  Propanoyl-CoA => (S)-Methylmalonyl-CoA. ATP + Propanoyl-CoA + HCO3- <=> ADP + Orthophosphate + (S)-Methylmalonyl-CoA (R01859, EC 6.4.1.3). Catalysed by acetyl-CoA/propionyl-CoA/long-chain acyl-CoA carboxylase, biotin carboxylase, biotin carboxyl carrier protein: D7D94_00180; propionyl-CoA/long-chain acyl-CoA carboxylase carboxyl transferase subunit: D7D94_00215.
  Acetoacetyl-CoA <=> Acetyl-CoA. 2 Acetyl-CoA <=> CoA + Acetoacetyl-CoA (R00238, EC 2.3.1.9). Catalysed by acetyl-CoA C-acetyltransferase: D7D94_08185, D7D94_11795.
  Phosphoenolpyruvate => Oxaloacetate. Orthophosphate + Oxaloacetate <=> H2O + Phosphoenolpyruvate + CO2 (R00345, EC 4.1.1.31). Catalysed by phosphoenolpyruvate carboxylase: D7D94_09345.
  Pyruvate => Oxaloacetate. ATP + Pyruvate + HCO3- <=> ADP + Orthophosphate + Oxaloacetate (R00344, EC 6.4.1.1). Catalysed by pyruvate carboxylase: D7D94_05650.
  Hydrogen peroxide => Oxygen. 2 Hydrogen peroxide <=> Oxygen + 2 H2O (R00009, EC 1.11.1.6). Catalysed by catalase: D7D94_04805.
  Glycine => L-Serine. 5,10-Methylenetetrahydrofolate + Glycine + H2O <=> Tetrahydrofolate + L-Serine (R00945, EC 2.1.2.1). Catalysed by glycine hydroxymethyltransferase: D7D94_13275.
  Acetate => Acetyl-CoA. ATP + Acetate + CoA <=> AMP + Diphosphate + Acetyl-CoA (R00235, EC 6.2.1.1). Catalysed by acetyl-CoA synthetase: acs (D7D94_14030).
  10-Formyltetrahydrofolate => 5,10-Methenyltetrahydrofolate. 5,10-Methenyltetrahydrofolate + H2O <=> 10-Formyltetrahydrofolate + H+ (R01655, EC 3.5.4.9). Catalysed by methylenetetrahydrofolate dehydrogenase (NADP+) / methenyltetrahydrofolate cyclohydrolase: D7D94_13280.
  5,10-Methenyltetrahydrofolate => 5,10-Methylenetetrahydrofolate. 5,10-Methylenetetrahydrofolate + NADP+ <=> 5,10-Methenyltetrahydrofolate + NADPH (R01220, EC 1.5.1.5). Catalysed by methylenetetrahydrofolate dehydrogenase (NADP+) / methenyltetrahydrofolate cyclohydrolase: D7D94_13280.
  5,10-Methylenetetrahydrofolate => 5-Methyltetrahydrofolate. 5-Methyltetrahydrofolate + NAD+ <=> 5,10-Methylenetetrahydrofolate + NADH + H+ (R07168, EC 1.5.1.54). Catalysed by methylenetetrahydrofolate reductase (NADH): D7D94_06185.
  Propanoyl-CoA => Propenoyl-CoA. Propanoyl-CoA + Oxygen <=> Propenoyl-CoA + Hydrogen peroxide (R12356, EC 1.3.3.6). Catalysed by acyl-CoA oxidase: D7D94_09425.
  3-Oxopropanoate => Acetyl-CoA. 3-Oxopropanoate + CoA + NAD+ <=> Acetyl-CoA + CO2 + NADH + H+ (R00705, EC 1.2.1.18, 1.2.1.27). Catalysed by malonate-semialdehyde dehydrogenase (acetylating) / methylmalonate-semialdehyde dehydrogenase: D7D94_08795.
  3-Oxopropanoate => Acetyl-CoA. 3-Oxopropanoate + CoA + NADP+ <=> Acetyl-CoA + CO2 + NADPH + H+ (R00706, EC 1.2.1.18). Catalysed by malonate-semialdehyde dehydrogenase (acetylating) / methylmalonate-semialdehyde dehydrogenase: D7D94_08795.
  L-Serine => O-Acetyl-L-serine. L-Serine + Acetyl-CoA <=> O-Acetyl-L-serine + CoA (R00586, EC 2.3.1.30). Catalysed by serine O-acetyltransferase: cysE (D7D94_06640).
  D-Ribose 5-phosphate <=> 5-Phospho-alpha-D-ribose 1-diphosphate. ATP + D-Ribose 5-phosphate <=> AMP + 5-Phospho-alpha-D-ribose 1-diphosphate (R01049, EC 2.7.6.1). Catalysed by ribose-phosphate pyrophosphokinase: D7D94_01025.
  Pyruvate => Acetyl-CoA. Pyruvate + CoA + NAD+ <=> Acetyl-CoA + CO2 + NADH + H+ (R00209, EC 1.2.1.104). Catalysed by pyruvate dehydrogenase E1 component: aceE (D7D94_03555); dihydrolipoyl dehydrogenase: lpdA; pyruvate dehydrogenase E2 component (dihydrolipoyllysine-residue acetyltransferase): sucB (D7D94_02065).
  Butanoyl-CoA => Crotonoyl-CoA. Butanoyl-CoA + FAD <=> FADH2 + Crotonoyl-CoA (R01175, EC 1.3.3.6). Catalysed by acyl-CoA oxidase: D7D94_09425.
  (S)-3-Hydroxybutanoyl-CoA <=> Acetoacetyl-CoA. (S)-3-Hydroxybutanoyl-CoA + NADP+ <=> Acetoacetyl-CoA + NADPH + H+ (R01976, EC 1.1.1.157). Catalysed by 3-hydroxybutyryl-CoA dehydrogenase: D7D94_04355.
  2-Oxoglutarate => Succinyl-CoA. 2-Oxoglutarate + CoA + NAD+ <=> Succinyl-CoA + CO2 + NADH + H+ (R08549, EC 1.2.1.105). Catalysed by dihydrolipoyl dehydrogenase: lpdA; multifunctional 2-oxoglutarate metabolism enzyme: D7D94_06900.
  alpha-D-Glucose 6-phosphate <=> beta-D-Fructose 6-phosphate (R02740, EC 5.3.1.9). Catalysed by glucose-6-phosphate isomerase: D7D94_05080, D7D94_05825.
  L-Serine => Ammonia + Pyruvate. L-Serine <=> Pyruvate + Ammonia (R00220, EC 4.3.1.17, 4.3.1.19). Catalysed by L-serine dehydratase: D7D94_01455; threonine dehydratase: D7D94_01220.
  D-Gluconic acid => 6-Phospho-D-gluconate. ATP + D-Gluconic acid <=> ADP + 6-Phospho-D-gluconate (R01737, EC 2.7.1.12). Catalysed by gluconokinase: D7D94_05775.
  Formaldehyde => Formate. Formaldehyde + NAD+ + H2O <=> Formate + NADH + H+ (R00604, EC 1.2.1.46). Catalysed by glutathione-independent formaldehyde dehydrogenase: D7D94_13025.

## Modules complete in this genome
  Serine biosynthesis, glycerate-3P => serine (M00020)
  Cysteine biosynthesis, serine => cysteine (M00021)
  Formaldehyde assimilation, ribulose monophosphate pathway (M00345)
  Citrate cycle, first carbon oxidation, oxaloacetate => 2-oxoglutarate (M00010)
  Citrate cycle, second carbon oxidation, 2-oxoglutarate => oxaloacetate (M00011)
  Glycolysis, core module involving three-carbon compounds (M00002)
  Pentose phosphate pathway (Pentose phosphate cycle) (M00004)
  PRPP biosynthesis, ribose-5P => PRPP (M00005)
  Pentose phosphate pathway, oxidative phase, glucose-6P => ribulose-5P (M00006)
  Glycolysis (Embden-Meyerhof pathway), glucose => pyruvate (M00001)
  Pentose phosphate pathway, non-oxidative phase, fructose-6P => ribose-5P (M00007)
  Citrate cycle (TCA cycle, Krebs cycle) (M00009)
  Glycine cleavage system (M00621)
  Phosphate acetyltransferase-acetate kinase pathway, acetyl-CoA => acetate (M00579)
  Pyruvate oxidation, pyruvate => acetyl-CoA (M00307)
  Methylcitrate cycle (M00982)
